One subsystem of BiGGr 1134782_3, a genome-scale metabolic model of Escherichia coli O104:H4 str. 2009EL-2050 (genome 1134782.3): 12 reactions and 21 genes.
The model file names no subsystems; reactions are grouped by the subsystem or pathway that their identifiers have in BiGG, VMH, KEGG or MetaCyc, so a group may be only a fragment of its pathway.

1. fumarate reductase, EC 1.3.99.1
   2-demethylmenaquinol-8 + fumarate(2-) => 2-demethylmenaquinone-8 + succinate(2-)  (cytosol)
   Genes: DHOJBIPI_04556 and DHOJBIPI_04557 and DHOJBIPI_04555 and DHOJBIPI_04554

2. succinyl-CoA synthetase (ADP-forming), EC 6.2.1.5
   ATP(4-) + coenzyme A(4-) + succinate(2-) <=> ADP(3-) + phosphate + succinyl-CoA(5-)  (cytosol)
   Genes: DHOJBIPI_03594 and DHOJBIPI_03595
   Rhea 17661

3. fumarase, EC 4.2.1.2
   fumarate(2-) + H2O <=> (S)-malate(2-)  (cytosol)
   Genes: DHOJBIPI_02426 or DHOJBIPI_04638 or DHOJBIPI_02427
   Rhea 12460

4. Malate dehydrogenase (menaquinone 8 as acceptor)
   (S)-malate(2-) + menaquinone-8 => menaquinol-8 + oxaloacetate(2-)  (cytosol)
   Genes: DHOJBIPI_01672
   Rhea 29087

5. fumarate reductase
   fumarate(2-) + menaquinol-8 => menaquinone-8 + succinate(2-)  (cytosol)
   Genes: DHOJBIPI_04556 and DHOJBIPI_04557 and DHOJBIPI_04555 and DHOJBIPI_04554
   Rhea 29215

6. citrate synthase, EC 2.3.3.1, 2.3.3.16, 2.3.3.3
   acetyl-CoA(4-) + H2O + oxaloacetate(2-) => citrate(3-) + coenzyme A(4-) + hydron  (cytosol)
   Genes: DHOJBIPI_03603
   Rhea 16845

7. Citrate lyase, EC 4.1.3.6
   citrate(3-) => acetate + oxaloacetate(2-)  (cytosol)
   Genes: DHOJBIPI_03704 and DHOJBIPI_03701 and DHOJBIPI_03702 and DHOJBIPI_03703
   Rhea 10760

8. 2-Oxogluterate dehydrogenase, EC 1.2.1.52, 1.2.4.2, 1.8.1.4
   2-oxoglutarate(2-) + coenzyme A(4-) + NAD(1-) => CO2 + NADH(2-) + succinyl-CoA(5-)  (cytosol)
   Genes: DHOJBIPI_03596 and DHOJBIPI_04183 and DHOJBIPI_03597
   Rhea 27786

9. Malate dehydrogenase (ubiquinone 8 as acceptor)
   (S)-malate(2-) + ubiquinone-8 => oxaloacetate(2-) + ubiquinol-8  (cytosol)
   Genes: DHOJBIPI_01672
   Rhea 29083

10. malate oxidase, EC 1.1.5.4
   (S)-malate(2-) + dioxygen => hydrogen peroxide + oxaloacetate(2-)  (cytosol)

11. aconitase (half-reaction B, Isocitrate hydro-lyase), EC 4.2.1.3
   cis-aconitate(3-) + H2O <=> isocitrate(3-)  (cytosol)
   Genes: DHOJBIPI_04181 or DHOJBIPI_02781

12. isocitrate dehydrogenase (NADP), EC 1.1.1.42
   isocitrate(3-) + NADP(3-) <=> 2-oxoglutarate(2-) + CO2 + NADPH(4-)  (cytosol)
   Genes: DHOJBIPI_02965

Subsystem: Citric Acid Cycle